Carbon metabolism - Clostridium sp. MF28
KEGG pathway clom01200
Organism: Clostridium sp. MF28 (Prokaryotes > Bacteria > Clostridia > Clostridium)
Projected from a reference pathway through KEGG orthologs, so not all of it need apply to this organism.
Only part of this genome's gene assignments is listed here.
Class: Pathway map

[Pentose phosphate pathway, non-oxidative phase, fructose-6P => ribose-5P (module M00007, complete in this genome)]
1. D-Fructose 6-phosphate + D-Glyceraldehyde 3-phosphate <=> D-Erythrose 4-phosphate + D-Xylulose 5-phosphate (R01067, EC 2.2.1.1). Catalysed by transketolase: AXY43_11260.
2. D-Erythrose 4-phosphate + D-Fructose 6-phosphate <=> Sedoheptulose 7-phosphate + D-Glyceraldehyde 3-phosphate. Reaction R08575.
3. Sedoheptulose 7-phosphate + D-Glyceraldehyde 3-phosphate <=> D-Ribose 5-phosphate + D-Xylulose 5-phosphate (R01641, EC 2.2.1.1). Catalysed by transketolase: AXY43_11260.
4. D-Xylulose 5-phosphate <=> D-Ribulose 5-phosphate. Reaction R01529.
5. D-Ribulose 5-phosphate <=> D-Ribose 5-phosphate. D-Ribose 5-phosphate <=> D-Ribulose 5-phosphate (R01056, EC 5.3.1.6). Catalysed by ribose 5-phosphate isomerase B: AXY43_15430.

[Formaldehyde assimilation, ribulose monophosphate pathway (module M00345, complete in this genome)]
1. D-Ribulose 5-phosphate + Formaldehyde <=> D-arabino-Hex-3-ulose 6-phosphate (R05338, EC 4.1.2.43). Catalysed by 3-hexulose-6-phosphate synthase: AXY43_11275.
2. D-arabino-Hex-3-ulose 6-phosphate <=> D-Fructose 6-phosphate. Reaction R05339.
3. D-Fructose 6-phosphate => D-Fructose 1,6-bisphosphate. Reaction R00756.
4. D-Fructose 1,6-bisphosphate <=> D-Glyceraldehyde 3-phosphate. D-Fructose 1,6-bisphosphate <=> Glycerone phosphate + D-Glyceraldehyde 3-phosphate (R01068, EC 4.1.2.13). Catalysed by fructose-bisphosphate aldolase, class II: AXY43_24150.

[Further reactions]
  Acetyl-CoA => Malonyl-CoA. ATP + Acetyl-CoA + HCO3- <=> ADP + Orthophosphate + Malonyl-CoA (R00742, EC 6.4.1.2). Catalysed by acetyl-CoA carboxylase carboxyl transferase subunit beta: AXY43_20090.
  Acetoacetyl-CoA <=> Acetyl-CoA. 2 Acetyl-CoA <=> CoA + Acetoacetyl-CoA (R00238, EC 2.3.1.9). Catalysed by acetyl-CoA C-acetyltransferase: AXY43_06245.
  Acetyl-CoA <=> Pyruvate. 2 Reduced ferredoxin + Acetyl-CoA + CO2 + 2 H+ <=> 2 Oxidized ferredoxin + Pyruvate + CoA (R01196, EC 1.2.7.1, 1.2.7.11). Catalysed by 2-oxoglutarate/2-oxoacid ferredoxin oxidoreductase subunit alpha: AXY43_08360; 2-oxoglutarate/2-oxoacid ferredoxin oxidoreductase subunit beta: AXY43_06305; pyruvate-ferredoxin/flavodoxin oxidoreductase: AXY43_09810.
  D-Glyceraldehyde 3-phosphate <=> Glycerone phosphate (R01015, EC 5.3.1.1). Catalysed by triosephosphate isomerase (TIM): AXY43_17790.
  D-Erythrose 4-phosphate + Glycerone phosphate => Sedoheptulose 1,7-bisphosphate. Sedoheptulose 1,7-bisphosphate <=> Glycerone phosphate + D-Erythrose 4-phosphate (R01829, EC 4.1.2.13). Catalysed by fructose-bisphosphate aldolase, class II: AXY43_24150.
  Acetyl-CoA <=> Pyruvate. Pyruvate + CoA + Oxidized flavodoxin <=> Acetyl-CoA + CO2 + Reduced flavodoxin (R10866, EC 1.2.8.1). Catalysed by pyruvate-ferredoxin/flavodoxin oxidoreductase: AXY43_09810.
  Pyruvate => Oxaloacetate. ATP + Pyruvate + HCO3- <=> ADP + Orthophosphate + Oxaloacetate (R00344, EC 6.4.1.1). Catalysed by pyruvate carboxylase: AXY43_13050.
  Succinyl-CoA <=> 2-Oxoglutarate. 2 Reduced ferredoxin + Succinyl-CoA + CO2 + 2 H+ <=> 2 Oxidized ferredoxin + 2-Oxoglutarate + CoA (R01197, EC 1.2.7.11, 1.2.7.3). Catalysed by 2-oxoglutarate/2-oxoacid ferredoxin oxidoreductase subunit alpha: AXY43_08360; 2-oxoglutarate/2-oxoacid ferredoxin oxidoreductase subunit beta: AXY43_06305.
  alpha-D-Glucose => alpha-D-Glucose 6-phosphate. ATP + alpha-D-Glucose <=> ADP + alpha-D-Glucose 6-phosphate (R01786, EC 2.7.1.2). Catalysed by glucokinase: AXY43_12565.
  3-Phospho-D-glycerate <=> 2-Phospho-D-glycerate. 2-Phospho-D-glycerate <=> 3-Phospho-D-glycerate (R01518, EC 5.4.2.11). Catalysed by 2,3-bisphosphoglycerate-dependent phosphoglycerate mutase: gpmA (AXY43_23435).
  2-Phospho-D-glycerate <=> Phosphoenolpyruvate. 2-Phospho-D-glycerate <=> Phosphoenolpyruvate + H2O (R00658, EC 4.2.1.11). Catalysed by enolase 1/2/3: eno (AXY43_01575), eno (AXY43_17805).
  2-Dehydro-3-deoxy-D-gluconate => 2-Dehydro-3-deoxy-6-phospho-D-gluconate. ATP + 2-Dehydro-3-deoxy-D-gluconate <=> ADP + 2-Dehydro-3-deoxy-6-phospho-D-gluconate (R01541, EC 2.7.1.45). Catalysed by 2-dehydro-3-deoxygluconokinase: AXY43_17150.
  O-Acetyl-L-serine + Hydrogen sulfide => L-Cysteine. O-Acetyl-L-serine + Hydrogen sulfide <=> L-Cysteine + Acetate (R00897, EC 2.5.1.47). Catalysed by cysteine synthase: AXY43_17870.
  (S)-3-Hydroxybutanoyl-CoA <=> Acetoacetyl-CoA. (S)-3-Hydroxybutanoyl-CoA + NADP+ <=> Acetoacetyl-CoA + NADPH + H+ (R01976, EC 1.1.1.157). Catalysed by 3-hydroxybutyryl-CoA dehydrogenase: AXY43_16155.
  Formaldehyde => Formate. S-(Hydroxymethyl)glutathione + NAD+ <=> S-Formylglutathione + NADH + H+ (R06983, EC 1.1.1.284). Catalysed by S-(hydroxymethyl)glutathione dehydrogenase / alcohol dehydrogenase: AXY43_22295.

[Modules complete in this genome]
  Cysteine biosynthesis, serine => cysteine (M00021)
  Formaldehyde assimilation, ribulose monophosphate pathway (M00345)
  Pentose phosphate pathway, non-oxidative phase, fructose-6P => ribose-5P (M00007)
  Pentose phosphate pathway, archaea, fructose-6P => ribose-5P (M00580)
  Pyruvate oxidation, pyruvate => acetyl-CoA (M00307)
